Path2Models BMID000000141397: Caprolactam degradation
Organism: Syntrophothermus lipocalidus (strain DSM 12680 / TGB-C1)
1 reaction and 6 genes.
The model assigns no subsystems; reactions are grouped by the KEGG pathway of their KEGG reaction, so a group may be only a fragment of its pathway. Arrows are two-way because the pipeline did not curate directions.

1. (S)-3-hydroxyacyl-CoA:NAD+ oxidoreductase (MNXR60328_i), EC 1.1.1.157, 1.1.1.35
   H(+) + NADH(2-) + 3-oxoadipyl-CoA(5-) ⇌ 3-hydroxyadipyl-CoA + NAD(+)  (intracellular)
   Genes: Slip_0285 or Slip_0503 or Slip_0579 or Slip_1238 or Slip_1415 or MetaCyc_GHUR_515_MONOMER